Bile acid metabolism in Grimontia hollisae CIP 101886
Subsystem of AGORA 1.03 Grimontia hollisae CIP 101886, a genome-scale metabolic model of Grimontia hollisae CIP 101886. It holds 3 reactions and 1 gene.

1. 7-alpha-hydroxysteroid dehydrogenase
   Cholate + Nicotinamide adenine dinucleotide <=> 3alpha,12alpha-Dihydroxy-7-oxo-5beta-cholanate + proton + Nicotinamide adenine dinucleotide - reduced  (cytosol)
   Genes: 675812.3.peg.1829

2. 7-alpha hydroxysteroid dehydrogenase, NAD+ dependent, cholate specific
   Cholate [extracellular space] + Nicotinamide adenine dinucleotide [cytosol] <=> 3alpha,12alpha-Dihydroxy-7-oxo-5beta-cholanate [extracellular space] + proton [cytosol] + Nicotinamide adenine dinucleotide - reduced [cytosol]
   Genes: 675812.3.peg.1829

3. 7-alpha hydroxysteroid dehydrogenase, NAD+ dependent, chenodeoxycholate specific
   chenodeoxycholate [extracellular space] + Nicotinamide adenine dinucleotide [cytosol] <=> 7-Dehydrochenodeoxycholate [extracellular space] + proton [cytosol] + Nicotinamide adenine dinucleotide - reduced [cytosol]
   Genes: 675812.3.peg.1829